Phenylalanine, tyrosine and tryptophan biosynthesis in Gardnerella vaginalis
Subsystem of 2702.514 (emmamglass/bacterialvaginosis_interactions), a genome-scale metabolic model of Gardnerella vaginalis. It holds 14 reactions and 13 genes.
The model file names no subsystems; reactions are grouped by the subsystem or pathway that their identifiers have in BiGG, VMH, KEGG or MetaCyc, so a group may be only a fragment of its pathway.
Gene identifiers with a prefix, such as daa:AKL17_1428, appear to be sequence matches in KEGG and can belong to other species.

reaction | equation | compartment | EC | gene rule | PMID
rxn38274_c: ANPRT | Anthranilate + PRPP -> N-5-phosphoribosyl-anthranilate + PPi + H+ | cytosol | 2.4.2.18 | daa:AKL17_1428 | -
rxn02508_c: N-(5-Phospho-beta-D-ribosyl)anthranilate ketol-isomerase | N-5-phosphoribosyl-anthranilate <-> 1-(2-carboxyphenylamino)-1-deoxyribulose 5-phosphate | cytosol | 5.3.1.24 | - | -
rxn02507_c: 1-(2-Carboxyphenylamino)-1-Deoxy-D-Ribulose-5-Phosphate Carboxy-Lyase(Cyclizing) | 1-(2-carboxyphenylamino)-1-deoxyribulose 5-phosphate + H+ -> H2O + CO2 + Indoleglycerol phosphate | cytosol | 4.1.1.48 | - | -
rxn27110_c: Shikimate 5-Dehydrogenase | Shikimate + NADP <-> 3-Dehydroshikimate + NADPH + H+ | cytosol | 1.1.1.25, 1.1.1.282 | ptp:RCA23_c30470 or gvg:HMPREF0421_20764 | -
rxn30580_c: 3-DEHYDROQUINATE-DEHYDRATASE-RXN | 5-Dehydroquinate <-> H2O + 3-Dehydroshikimate | cytosol | 4.2.1.10 | gvg:HMPREF0421_21085 | -
rxn19253_c: L-Arogenate hydro-lyase (decarboxylating) | Pretyrosine + H+ -> L-Phenylalanine + H2O + CO2 | cytosol | 4.2.1.51, 4.2.1.91 | bbay:A4V04_08065 or vbr:A6E01_16510 or gvh:HMPREF9231_0415 | -
rxn38710_c: ATP:shikimate 3-phosphotransferase | ATP + Shikimate <-> 3-phosphoshikimate + ADP + H+ | cytosol | 2.7.1.71 | gvg:HMPREF0421_21086 | -
rxn33166_c: 3-Phosphoshikimate 1-Carboxyvinyltransferase | Phosphoenolpyruvate + 3-phosphoshikimate -> 5-O--1-Carboxyvinyl-3-phosphoshikimate + Phosphate | cytosol | 2.5.1.19 | gvg:HMPREF0421_20573 | -
rxn32460_c: Chorismate Synthase | 5-O--1-Carboxyvinyl-3-phosphoshikimate -> Phosphate + Chorismate | cytosol | 4.2.3.5 | gvg:HMPREF0421_21087 | -
rxn33299_c: Chorismate Mutase | Chorismate -> Prephenate | cytosol | 5.4.99.5 | gvh:HMPREF9231_0415 or gvh:HMPREF9231_1339 | -
rxn33346_c: Prephenate Dehydratase | Prephenate + H+ -> H2O + CO2 + Phenylpyruvate | cytosol | 4.2.1.51, 4.2.1.91 | bbay:A4V04_08065 or vbr:A6E01_16510 or gvh:HMPREF9231_0415 | -
rxn33078_c: Prephenate Dehydrogenase | NAD + Prephenate -> NADH + CO2 + p-hydroxyphenylpyruvate | cytosol | 1.3.1.12 | gvh:HMPREF9231_0416 | -
rxn38069_c: Dahpsyn-Rxn.N | H2O + Phosphoenolpyruvate + D-Erythrose4-phosphate -> Phosphate + DAHP | cytosol | 2.5.1.54, 4.1.2.15 | gvg:HMPREF0421_20347 | -
rxn32559_c: 3-Dehydroquinate-Synthase-Rxn.D | DAHP -> 5-Dehydroquinate + Phosphate | cytosol | 4.2.3.4 | gvg:HMPREF0421_21086 | -